Peptidoglycan biosynthesis in Bifidobacterium actinocoloniiforme DSM 22766
Subsystem of KBase model GCF_001263395.1, a genome-scale metabolic model of Bifidobacterium actinocoloniiforme DSM 22766. It holds 7 reactions and 5 genes.
The model file names no subsystems; reactions are grouped by the subsystem or pathway that their identifiers have in BiGG, VMH, KEGG or MetaCyc, so a group may be only a fragment of its pathway.

1. Undecaprenyl-diphosphate phosphohydrolase (rxn03901_c0), EC 3.6.1.27
   H2O + Bactoprenyl diphosphate -> Phosphate + 2 H+ + Undecaprenylphosphate  (cytosol)
   Genes: AB656_RS02265

2. UDPMurAc(oyl-L-Ala-D-gamma-Glu-L-Lys-D-Ala-D-Ala):undecaprenyl-phosphate phospho-N-acetylmuramoyl-pentapeptide-transferase (rxn03903_c0), EC 2.7.8.13
   Undecaprenylphosphate + UDPMurAc(oyl-L-Ala-D-gamma-Glu-L-Lys-D-Ala-D-Ala) <-> UMP + MurAc(oyl-L-Ala-D-gamma-Glu-L-Lys-D-Ala-D-Ala)-diphospho- undecaprenol  (cytosol)
   Genes: AB656_RS00960

3. UDP-N-acetylmuramoyl-L-alanyl-gamma-D-glutamyl-meso-2,6-diaminopimeloyl-D-alanyl-D-alanine:undecaprenyl-phosphate phospho-N-acetylmuramoyl-pentapeptide-transferase (rxn03904_c0), EC 2.7.8.13
   Undecaprenylphosphate + UDP-N-acetylmuramoyl-L-alanyl-D-glutamyl-6-carboxy-L-lysyl-D-alanyl- D-alanine <-> UMP + Undecaprenyl-diphospho-N-acetylmuramoyl-L-alanyl-D-glutamyl-meso-2-6-diaminopimeloyl-D-alanyl-D-alanine  (cytosol)
   Genes: AB656_RS00960

4. UDP-N-acetyl-D-glucosamine:undecaprenyl-diphospho-N-acetylmuramoyl-L-alanyl-gamma-D-glutamyl-meso-2,6-diaminopimeloyl-D-alanyl-D-alanine 4-beta-N-acetylglucosaminlytransferase (rxn03408_c0), EC 2.4.1.227
   UDP-N-acetylglucosamine + Undecaprenyl-diphospho-N-acetylmuramoyl-L-alanyl-D-glutamyl-meso-2-6-diaminopimeloyl-D-alanyl-D-alanine <-> UDP + Undecaprenyl-diphospho-N-acetylmuramoyl--N-acetylglucosamine-L-ala-D-glu-meso-2-6-diaminopimeloyl-D-ala-D-ala  (cytosol)
   Genes: AB656_RS00975

5. Undecaprenyl-diphospho-N-acetylmuramoyl-(N-acetylglucosamine)- (rxn03409_c0), EC 6.3.1.2
   ATP + NH3 + Undecaprenyl-diphospho-N-acetylmuramoyl--N-acetylglucosamine-L-ala-D-glu-meso-2-6-diaminopimeloyl-D-ala-D-ala -> ADP + Phosphate + H+ + Undecaprenyl-diphospho-N-acetylmuramoyl-(N-acetylglucosamine)-L-alanyl-D-glutaminyl-meso-2,6-diaminopimeloyl-D-alanyl-D-alanine  (cytosol)
   Genes: AB656_RS00875 and AB656_RS03295

6. UDP-N-acetyl-D-glucosamine:N-acetyl-alpha-D-muramyl(oyl-L-Ala-gamma-D-Glu-L-Lys-D-Ala-D-Ala)-diphosphoundecaprenol 4-beta-N-acetylglucosaminlytransferase (rxn03933_c0), EC 2.4.1.227
   UDP-N-acetylglucosamine + MurAc(oyl-L-Ala-D-gamma-Glu-L-Lys-D-Ala-D-Ala)-diphospho- undecaprenol <-> UDP + Undecaprenyl-diphospho-N-acetylmuramoyl-(N-acetylglucosamine)-L-alanyl-gamma-D-glutamyl-L-lysyl-D-alanyl-D-alanine  (cytosol)
   Genes: AB656_RS00975

7. Undecaprenyl-diphospho-N-acetylmuramoyl-(N-acetylglucosamine)-L-alanyl-gamma-D-glutamyl-L-lysyl-D-alanyl-D-alanine:ammonia ligase (ADP-forming) (rxn03407_c0), EC 6.3.5.-
   ATP + NH3 + Undecaprenyl-diphospho-N-acetylmuramoyl-(N-acetylglucosamine)-L-alanyl-gamma-D-glutamyl-L-lysyl-D-alanyl-D-alanine -> ADP + Phosphate + H+ + Undecaprenyl-diphospho-N-acetylmuramoyl-(N-acetylglucosamine)-L-alanyl-D-isoglutaminyl-L-lysyl-D-alanyl-D-alanine  (cytosol)
   Genes: AB656_RS00875 and AB656_RS03295